Tryptophan metabolism in Staphylococcus aureus M0831
Subsystem of AGORA2 Staphylococcus aureus M0831, a genome-scale metabolic model of Staphylococcus aureus M0831, version 2.01. It holds 9 reactions and 14 genes.

1. Acetyl Coenzyme A C-Acetyltransferase (ACACT1r), EC 2.3.1.9
   2 Acetyl-CoA <-> Acetoacetyl-CoA + CoA  (cytosol)
   Genes: (B464_RS16885 or B464_RS03690 or B464_RS17575) or (B464_RS17575 or B464_RS03690)

2. anthranilate synthase (ANS), EC 4.1.3.27
   chorismate + L-glutamine -> anthranilate + L-glutamate + H+ + Pyruvate  (cytosol)
   Genes: 1213728.3.881_1.peg or 1213728.3.882_2.peg

3. anthranilate phosphoribosyltransferase (ANPRT), EC 2.4.2.18
   anthranilate + 5-Phospho-alpha-D-ribose 1-diphosphate -> Diphosphate + N-(5-Phospho-D-ribosyl)anthranilate  (cytosol)
   Genes: 1213728.3.883_5.peg

4. phosphoribosylanthranilate isomerase (PRAI), EC 5.3.1.24
   N-(5-Phospho-D-ribosyl)anthranilate <-> 1-(2-Carboxyphenylamino)-1-deoxy-D-ribulose 5-phosphate  (cytosol)
   Genes: 1213728.3.885_6.peg

5. indole-3-glycerol-phosphate synthase (IGPS), EC 4.1.1.48
   1-(2-Carboxyphenylamino)-1-deoxy-D-ribulose 5-phosphate + H+ -> C-(3-Indolyl)-glycerol 3-phosphate + CO2 + H2O  (cytosol)
   Genes: 1213728.3.884_9.peg

6. tryptophan synthase (indoleglycerol phosphate) (TRPS1), EC 4.2.1.20
   C-(3-Indolyl)-glycerol 3-phosphate + L-serine -> Glyceraldehyde 3-phosphate + H2O + L-tryptophan  (cytosol)
   Genes: 1213728.3.886_11.peg or 1213728.3.887_10.peg

7. (1S,2R)-1-C-(indol-3-yl)glycerol 3-phosphate (TRPS3r), EC 4.2.1.20
   C-(3-Indolyl)-glycerol 3-phosphate <-> Glyceraldehyde 3-phosphate + Indole  (cytosol)
   Genes: B464_RS08050 and B464_RS08045

8. tryptophan synthase (indole) (TRPS2), EC 4.2.1.122, 4.2.1.20
   Indole + L-serine -> H2O + L-tryptophan  (cytosol)
   Genes: B464_RS08045 and B464_RS08050

9. anthranilate synthase 2 (ANS2), EC 4.1.3.27
   chorismate + Ammonium -> anthranilate + H2O + H+ + Pyruvate  (cytosol)
   Genes: B464_RS08025 and B464_RS08020